2015_07_15_model (marichards/methanococcus): Coenzyme B Biosynthesis
Organism: an organism or community that the file does not name
17 reactions and 4 genes.

reaction | equation | compartment | EC | gene rule | PMID
alpha-ketoglutarate:CoA ligase | Acetyl-CoA + 2-Oxoglutarate <-> H + CoA + trans-homoaconitate | cytosol | 4.1.3.- | mmp0153 | -
trans-homoaconitate hydrolase | H2O + trans-homoaconitate <-> S-homocitrate | cytosol | - | - | -
(S)-homocitrate dehydratase | S-homocitrate <-> H2O + cis-Homoaconitate | cytosol | - | - | -
cis-homoaconitate hydrolase | H2O + cis-Homoaconitate <-> threo-isohomocitrate | cytosol | - | mmp1480 and mmp0381 | -
threo-isohomocitrate dehydrogenase | NAD + threo-isohomocitrate <-> CO2 + NADH + 2-oxohexanedioic_acid | cytosol | - | mmp0880 | -
alpha-ketoadipate:CoA ligase | Acetyl-CoA + H2O + 2-oxohexanedioic_acid <-> H + CoA + (R)-(homo)2citrate | cytosol | - | mmp0153 | -
(R)-(homo)2citrate dehydratase | (R)-(homo)2citrate <-> H2O + cis-(homo)2aconitate | cytosol | 4.2.1.114 | mmp1480 and mmp0381 | -
cis-(homo)2aconitate hydrolase | H2O + cis-(homo)2aconitate <-> (-)threo-iso(homo)2citrate | cytosol | 4.2.1.114 | mmp1480 and mmp0381 | -
threo-iso(homo)2citrate dehydrogenase | NAD + (-)threo-iso(homo)2citrate <-> CO2 + NADH + 2-oxoheptanedioic_acid | cytosol | - | mmp0880 | -
alpha-ketopimelate:CoA ligase | Acetyl-CoA + H2O + 2-oxoheptanedioic_acid <-> H + CoA + (R)-(homo)3citrate | cytosol | - | mmp0153 | -
(R)-(homo)3citrate dehydratase | (R)-(homo)3citrate <-> H2O + cis-(homo)3aconitate | cytosol | 4.2.1.114 | mmp1480 and mmp0381 | -
cis-(homo)3aconitate hydrolase | H2O + cis-(homo)3aconitate <-> (-)threo-iso(homo)3citrate | cytosol | 4.2.1.114 | mmp1480 and mmp0381 | -
threo-iso(homo)3citrate dehydrogenase | NAD + (-)threo-iso(homo)3citrate <-> CO2 + NADH + 2-Oxosuberate | cytosol | - | mmp0880 | -
rxn11855 | H + 2-Oxosuberate <-> CO2 + 7-oxoheptanoic_acid | cytosol | - | - | -
7-mercaptoheptanoate synthase | H + NADH + L-Cysteine + 7-oxoheptanoic_acid <-> NAD + L-Serine + 7-mercaptoheptanoic_acid | cytosol | - | - | -
7-mercaptoheptanoylthreonine synthase | L-Threonine + ATP + 7-mercaptoheptanoic_acid <-> H + Phosphate + ADP + 7-mercaptoheptanoylthreonine | cytosol | - | - | -
Coenzyme B synthase | ATP + 7-mercaptoheptanoylthreonine <-> ADP + HTP | cytosol | 2.7.1.- | - | -

Genes: mmp0153, mmp1480, mmp0381, mmp0880